One subsystem of KBase model GCF_000018205.1, a genome-scale metabolic model of Rickettsia akari str. Hartford: 10 reactions and 1 gene.
The model file names no subsystems; reactions are grouped by the subsystem or pathway that their identifiers have in BiGG, VMH, KEGG or MetaCyc, so a group may be only a fragment of its pathway.

- ATP + heptosyl-heptosyl-kdo2-lipidA => ADP + 4 H+ + phospho-heptosyl-heptosyl-kdo2-lipidA in the cytosol. LPS heptose kinase I (LPS core synthesis), no gene assigned.
- ADP-L-glycero-D-manno-heptose + phospho-heptosyl-heptosyl-kdo2-lipidA => ADP + heptosyl-phospho-heptosyl-heptosyl-kdo2-lipidA in the cytosol. heptosyltransferase III (LPS core synthesis), no gene assigned.
- ATP + heptosyl-phospho-heptosyl-heptosyl-kdo2-lipidA => ADP + H+ + phospho-heptosyl-phospho-heptosyl-heptosyl-kdo2-lipidA in the cytosol. LPS heptose kinase II (LPS core synthesis), no gene assigned.
- CMP-KDO + phospho-heptosyl-phospho-heptosyl-heptosyl-kdo2-lipidA => CMP + H+ + kdo-phospho-heptosyl-phospho-heptosyl-heptosyl-kdo2-lipidA in the cytosol. 3-deoxy-D-manno-octulosonic acid transferase III (LPS core biosynthesis), no gene assigned.
- 4 H+ + dTDP-rhamnose + kdo-phospho-heptosyl-phospho-heptosyl-heptosyl-kdo2-lipidA => dTDP + inner core oligosaccharide lipid A in the cytosol. rhamnosyltransferase I (LPS core biosynthesis), no gene assigned.
- UDP-glucose + inner core oligosaccharide lipid A => UDP + 4 H+ + glucosyl-inner core oligosaccharide lipid A in the cytosol. glucosyltransferase I (LPS core synthesis), no gene assigned.
- UDP-glucose + glucosyl-inner core oligosaccharide lipid A => UDP + galactosyl-glucosyl-inner core oligosaccharide lipid A in the cytosol. galactosyltransferase I (LPS core synthesis), no gene assigned.
- UDP-glucose + galactosyl-glucosyl-inner core oligosaccharide lipid A => UDP + glucosyl-galactosyl-glucosyl-inner core oligosaccharide lipid A in the cytosol. glucosyltransferase II (LPS core synthesis), no gene assigned.
- UDP-glucose + glucosyl-galactosyl-glucosyl-inner core oligosaccharide lipid A <=> UDP + glucosyl-glucosyl-galactosyl-glucosyl-inner core oligosaccharide lipid A in the cytosol. glucosyltransferase III (LPS core synthesis), encoded by A1C_RS03425.
- ADP-L-glycero-D-manno-heptose + glucosyl-glucosyl-galactosyl-glucosyl-inner core oligosaccharide lipid A => ADP + core oligosaccharide lipid A in the cytosol. heptosyltransferase IV (LPS core synthesis), no gene assigned.

Subsystem: Lipopolysaccharide Biosynthesis / Recycling